One subsystem of AGORA2 Klebsiella pneumoniae subsp pneumoniae ST258 490, a genome-scale metabolic model of Klebsiella pneumoniae subsp pneumoniae ST258 490, version 2.01: 211 reactions and 92 genes (part 2 of 2).
Reactions are grouped by the subsystem they have in other AGORA2 strains.

- CDP-1,2-dianteisoheptadecanoylglycerol (14-methyl-hexadecanoyl, anteiso-C17) + L-serine => CMP + H+ + Phosphatidylserine (14-methyl-hexadecanoyl, anteiso-C17) in the cytoplasm. anteisoheptadecanoyl-CDPdiacylglycerol-serine O-phosphatidyltransferase (EC 2.7.8.8), encoded by B333_RS0101465.
- H+ + Phosphatidylserine (14-methyl-hexadecanoyl, anteiso-C17) => CO2 + Phosphatidylethanolamine (14-methyl-hexadecanoyl, anteiso-C17) in the cytoplasm. anteisoheptadecanoyl-phosphatidylserine decarboxylase (EC 4.1.1.65), encoded by B333_RS0123675.
- Glycerol 3-phosphate + H+ + fa1coa,Iso-C14:0 CoA Isotetradecanoyl-CoA => 1-isotetradecanoyl-sn-glycerol 3-phosphate (12-methyl-tridecanoyl, iso-C14) + CoA in the cytoplasm. isotetradecanoyl-glycerol-3-phosphate O-acyltransferase (EC 2.3.1.15), encoded by B333_RS0107395 or WP_002916866.1 or (B333_RS0102940 and B333_RS0101870).
- 1-isotetradecanoyl-sn-glycerol 3-phosphate (12-methyl-tridecanoyl, iso-C14) + fa1coa,Iso-C14:0 CoA Isotetradecanoyl-CoA => CoA + H+ + 1,2-diisotetradecanoyl-sn-glycerol 3-phosphate (12-methyl-tridecanoyl, iso-C14) in the cytoplasm. isotetradecanoyl-1-acylglycerol-3-phosphate O-acyltransferase (EC 2.3.1.51), encoded by WP_002916826.1 or B333_RS0102010.
- CTP + H+ + 1,2-diisotetradecanoyl-sn-glycerol 3-phosphate (12-methyl-tridecanoyl, iso-C14) => CDP-1,2-diisotetradecanoylglycerol (12-methyl-tridecanoyl, iso-C14) + Diphosphate in the cytoplasm. isotetradecanoyl-phosphatidate cytidylyltransferase (EC 2.7.7.41), encoded by B333_RS0110835 or WP_002889318.1.
- CDP-1,2-diisotetradecanoylglycerol (12-methyl-tridecanoyl, iso-C14) + Glycerol 3-phosphate => CMP + H+ + Phosphatidylglycerophosphate (12-methyltridecanoyl, iso-C14) in the cytoplasm. isotetradecanoyl-CDPdiacylglycerolsn-glycerol-3-phosphate 3-phosphatidyltransferase (EC 2.7.8.5), encoded by WP_002911537.1 or B333_RS0122220.
- H2O + Phosphatidylglycerophosphate (12-methyltridecanoyl, iso-C14) => Phosphatidylglycerol (12-methyltridecanoyl, iso-C14) + phosphate in the cytoplasm. isotetradecanoyl-Phosphatidylglycerophosphate phosphohydrolase (EC 3.1.3.27), encoded by WP_004191729.1 or B333_RS0109415 or B333_RS0108370 or WP_002901779.1.
- CDP-1,2-diisotetradecanoylglycerol (12-methyl-tridecanoyl, iso-C14) + L-serine => CMP + H+ + Phosphatidylserine (12-methyl-tridecanoyl, iso-C14) in the cytoplasm. isotetradecanoyl-CDPdiacylglycerol-serine O-phosphatidyltransferase (EC 2.7.8.8), encoded by B333_RS0101465.
- H+ + Phosphatidylserine (12-methyl-tridecanoyl, iso-C14) => CO2 + Phosphatidylethanolamine (12-methyl-tridecanoyl, iso-C14) in the cytoplasm. isotetradecanoyl-phosphatidylserine decarboxylase (EC 4.1.1.65), encoded by B333_RS0123675.
- Glycerol 3-phosphate + H+ + fa3coa,Iso-C15:0 CoA Isopentadecanoyl-CoA => 1-isopentadecanoyl-sn-glycerol 3-phosphate (13-methyl-tetradecanoyl, iso-C15) + CoA in the cytoplasm. isopentadecanoyl-glycerol-3-phosphate O-acyltransferase (EC 2.3.1.15), encoded by WP_002916866.1 or B333_RS0107395 or (B333_RS0102940 and B333_RS0101870).
- 1-isopentadecanoyl-sn-glycerol 3-phosphate (13-methyl-tetradecanoyl, iso-C15) + fa3coa,Iso-C15:0 CoA Isopentadecanoyl-CoA => CoA + H+ + 1,2-diisopentadecanoyl-sn-glycerol 3-phosphate (13-methyl-tetradecanoyl, iso-C15) in the cytoplasm. isopentadecanoyl-1-acylglycerol-3-phosphate O-acyltransferase (EC 2.3.1.51), encoded by WP_002916826.1 or B333_RS0102010.
- CTP + H+ + 1,2-diisopentadecanoyl-sn-glycerol 3-phosphate (13-methyl-tetradecanoyl, iso-C15) => CDP-1,2-diisopentadecanoylglycerol (13-methyl-tetradecanoyl, iso-C15) + Diphosphate in the cytoplasm. isopentadecanoyl-phosphatidate cytidylyltransferase (EC 2.7.7.41), encoded by WP_002889318.1 or B333_RS0110835.
- CDP-1,2-diisopentadecanoylglycerol (13-methyl-tetradecanoyl, iso-C15) + Glycerol 3-phosphate => CMP + H+ + Phosphatidylglycerophosphate (13-methyltetradecanoyl, iso-C15) in the cytoplasm. isopentadecanoyl-CDPdiacylglycerolsn-glycerol-3-phosphate 3-phosphatidyltransferase (EC 2.7.8.5), encoded by B333_RS0122220 or WP_002911537.1.
- H2O + Phosphatidylglycerophosphate (13-methyltetradecanoyl, iso-C15) => Phosphatidylglycerol (13-methyltetradecanoyl, iso-C15) + phosphate in the cytoplasm. isopentadecanoyl-Phosphatidylglycerophosphate phosphohydrolase (EC 3.1.3.27), encoded by B333_RS0109415 or WP_004191729.1 or WP_002901779.1 or B333_RS0108370.
- CDP-1,2-diisopentadecanoylglycerol (13-methyl-tetradecanoyl, iso-C15) + L-serine => CMP + H+ + Phosphatidylserine (13-methyl-tetradecanoyl, iso-C15) in the cytoplasm. isopentadecanoyl-CDPdiacylglycerol-serine O-phosphatidyltransferase (EC 2.7.8.8), encoded by B333_RS0101465.
- H+ + Phosphatidylserine (13-methyl-tetradecanoyl, iso-C15) => CO2 + Phosphatidylethanolamine (13-methyl-tetradecanoyl, iso-C15) in the cytoplasm. isopentadecanoyl-phosphatidylserine decarboxylase (EC 4.1.1.65), encoded by B333_RS0123675.
- Glycerol 3-phosphate + H+ + fa6coa,Iso-C16:0 CoA Isohexadecanoyl-CoA => 1-isohexadecanoyl-sn-glycerol 3-phosphate (14-methyl-pentadecanoyl, iso-C16) + CoA in the cytoplasm. isohexadecanoyl-glycerol-3-phosphate O-acyltransferase (EC 2.3.1.15), encoded by WP_002916866.1 or B333_RS0107395 or (B333_RS0101870 and B333_RS0102940).
- 1-isohexadecanoyl-sn-glycerol 3-phosphate (14-methyl-pentadecanoyl, iso-C16) + fa6coa,Iso-C16:0 CoA Isohexadecanoyl-CoA => CoA + H+ + 1,2-diisohexadecanoyl-sn-glycerol 3-phosphate (14-methyl-pentadecanoyl, iso-C16) in the cytoplasm. isohexadecanoyl-1-acylglycerol-3-phosphate O-acyltransferase (EC 2.3.1.51), encoded by WP_002916826.1 or B333_RS0102010.
- CTP + H+ + 1,2-diisohexadecanoyl-sn-glycerol 3-phosphate (14-methyl-pentadecanoyl, iso-C16) => CDP-1,2-diisohexadecanoylglycerol (14-methyl-pentadecanoyl, iso-C16) + Diphosphate in the cytoplasm. isohexadecanoyl-phosphatidate cytidylyltransferase (EC 2.7.7.41), encoded by B333_RS0110835 or WP_002889318.1.
- CDP-1,2-diisohexadecanoylglycerol (14-methyl-pentadecanoyl, iso-C16) + Glycerol 3-phosphate => CMP + H+ + Phosphatidylglycerophosphate (14-methylpentadecanoyl, iso-C16) in the cytoplasm. isohexadecanoyl-CDPdiacylglycerolsn-glycerol-3-phosphate 3-phosphatidyltransferase (EC 2.7.8.5), encoded by B333_RS0122220 or WP_002911537.1.
- H2O + Phosphatidylglycerophosphate (14-methylpentadecanoyl, iso-C16) => Phosphatidylglycerol (14-methylpentadecanoyl, iso-C16) + phosphate in the cytoplasm. isohexadecanoyl-Phosphatidylglycerophosphate phosphohydrolase (EC 3.1.3.27), encoded by B333_RS0109415 or WP_004191729.1 or WP_002901779.1 or B333_RS0108370.
- CDP-1,2-diisohexadecanoylglycerol (14-methyl-pentadecanoyl, iso-C16) + L-serine => CMP + H+ + Phosphatidylserine (14-methyl-pentadecanoyl, iso-C16) in the cytoplasm. isohexadecanoyl-CDPdiacylglycerol-serine O-phosphatidyltransferase (EC 2.7.8.8), encoded by B333_RS0101465.
- H+ + Phosphatidylserine (14-methyl-pentadecanoyl, iso-C16) => CO2 + Phosphatidylethanolamine (14-methyl-pentadecanoyl, iso-C16) in the cytoplasm. isohexadecanoyl-phosphatidylserine decarboxylase (EC 4.1.1.65), encoded by B333_RS0123675.
- Glycerol 3-phosphate + fa11coa, Iso-C17:0 CoA Isoheptadecanoyl-CoA => 1-isoheptadecanoyl-sn-glycerol 3-phosphate (15-methyl-hexadecanoyl, iso-C17) + CoA in the cytoplasm. isoheptadecanoyl-glycerol-3-phosphate O-acyltransferase (EC 2.3.1.15), encoded by WP_002916866.1 or B333_RS0107395 or (B333_RS0102940 and B333_RS0101870).
- 1-isoheptadecanoyl-sn-glycerol 3-phosphate (15-methyl-hexadecanoyl, iso-C17) + fa11coa, Iso-C17:0 CoA Isoheptadecanoyl-CoA => CoA + 1,2-diisoheptadecanoyl-sn-glycerol 3-phosphate (15-methyl-hexadecanoyl, iso-C17) in the cytoplasm. isoheptadecanoyl-1-acylglycerol-3-phosphate O-acyltransferase (EC 2.3.1.51), encoded by B333_RS0102010 or WP_002916826.1.
- CTP + H+ + 1,2-diisoheptadecanoyl-sn-glycerol 3-phosphate (15-methyl-hexadecanoyl, iso-C17) => CDP-1,2-diisoheptadecanoylglycerol (15-methyl-hexadecanoyl, iso-C17) + Diphosphate in the cytoplasm. isoheptadecanoyl-phosphatidate cytidylyltransferase (EC 2.7.7.41), encoded by WP_002889318.1 or B333_RS0110835.
- CDP-1,2-diisoheptadecanoylglycerol (15-methyl-hexadecanoyl, iso-C17) + Glycerol 3-phosphate => CMP + H+ + Phosphatidylglycerophosphate (15-methyl-hexadecanoyl, iso-C17) in the cytoplasm. isoheptadecanoyl-CDPdiacylglycerolsn-glycerol-3-phosphate 3-phosphatidyltransferase (EC 2.7.8.5), encoded by WP_002911537.1 or B333_RS0122220.
- H2O + Phosphatidylglycerophosphate (15-methyl-hexadecanoyl, iso-C17) => Phosphatidylglycerol (15-methyl-hexadecanoyl, iso-C17) + phosphate in the cytoplasm. isoheptadecanoyl-Phosphatidylglycerophosphate phosphohydrolase (EC 3.1.3.27), encoded by WP_004191729.1 or B333_RS0109415 or B333_RS0108370 or WP_002901779.1.
- CDP-1,2-diisoheptadecanoylglycerol (15-methyl-hexadecanoyl, iso-C17) + L-serine => CMP + H+ + Phosphatidylserine (15-methyl-hexadecanoyl, iso-C17) in the cytoplasm. isoheptadecanoyl-CDPdiacylglycerol-serine O-phosphatidyltransferase (EC 2.7.8.8), encoded by B333_RS0101465.
- H+ + Phosphatidylserine (15-methyl-hexadecanoyl, iso-C17) => CO2 + Phosphatidylethanolamine (15-methyl-hexadecanoyl, iso-C17) in the cytoplasm. isoheptadecanoyl-phosphatidylserine decarboxylase (EC 4.1.1.65), encoded by B333_RS0123675.
- Glycerol 3-phosphate + NADP+ => Dihydroxyacetone phosphate + H+ + NADPH in the cytoplasm. glycerol-3-phosphate dehydrogenase (NADP) (EC 1.1.1.94), encoded by B333_RS0111545 or B333_RS0111545.
- Glycerol 3-phosphate + Ubiquinone-8 => Dihydroxyacetone phosphate + Ubiquinol-8 in the cytoplasm. glycerol-3-phosphate dehydrogenase (ubiquinone-8) (EC 1.1.99.5), encoded by WP_002920554.1.
- Glycerol 3-phosphate + Menaquinone 8 => Dihydroxyacetone phosphate + Menaquinol 8 in the cytoplasm. glycerol-3-phosphate dehydrogenase (menaquinone-8) (EC 1.1.99.5), encoded by B333_RS0106285 or (B333_RS0103385 and (WP_004151111.1 or B333_RS0103390)).
- 2-Demethylmenaquinone 8 + Glycerol 3-phosphate => 2-Demethylmenaquinol 8 + Dihydroxyacetone phosphate in the cytoplasm. glycerol-3-phosphate dehydrogenase (demethylmenaquinone-8) (EC 1.1.99.5), encoded by B333_RS0106285 or ((B333_RS0103390 or WP_004151111.1) and B333_RS0103385).
- FAD + Glycerol 3-phosphate => Dihydroxyacetone phosphate + FADH2 in the cytoplasm. glycerol 3 phosphate dehydrogenase FAD irreversible, encoded by WP_004151111.1 or B333_RS0103390 or B333_RS0106285 or B333_RS0103385 or WP_002920554.1.
- CDP-1,2-ditetradecanoylglycerol + L-serine => CMP + H+ + phosphatidylserine (ditetradecanoyl, n-C14:0) in the cytoplasm. Phosphatidylserine syntase (n-C14:0) (EC 2.7.8.8), encoded by B333_RS0101465.
- H+ + phosphatidylserine (ditetradecanoyl, n-C14:0) => CO2 + phosphatidylethanolamine (ditetradecanoyl, n-C14:0) in the cytoplasm. Phosphatidylserine decarboxylase (n-C14:0) (EC 4.1.1.65), encoded by B333_RS0123675.
- N-Acyl-L-amino acid + H2O <=> R total + H+ + L-2-Amino acid in the cytoplasm. N-Acyl-L-amino-acid amidohydrolase, encoded by WP_002913766.1.
- ATP + CoA + Pimelate => AMP + Pimeloyl-CoA + Diphosphate in the cytoplasm. 6-carboxyhexanoate-CoA ligase (EC 6.2.1.14), no gene assigned.
- choline phosphate(1-) + CTP + H+ => CDPcholine + Diphosphate in the cytoplasm. Choline Phosphate Cytididyltransferase (EC 2.7.7.15), encoded by WP_071526609.1.
- 1-alkyl 2-acylglycerol + CDPcholine <=> 1-alkyl 2-acylglycerol 3-phosphocholine + CMP + H2O + H+ in the cytoplasm. 1-Alkyl-2-acylglycerol: choline phosphotransferase, encoded by WP_004152903.1.
- 1-Alkyl-2-acetyl-sn-glycerol + CDPcholine <=> 2-Acetyl-1-alkyl-sn-glycero-3-phosphocholine + CMP + H+ in the cytoplasm. CDP-choline:1-alkyl-2-acetylglycerol cholinephosphotransferase, encoded by WP_004152903.1.
- CTP + H+ + N-Trimethyl-2-aminoethylphosphonate => CMP-N-trimethyl-2-aminoethylphosphonate + Diphosphate in the cytoplasm. Choline-Phosphate Cytidylyltransferase (EC 2.7.7.15), encoded by WP_071526609.1.
- 1,2-Diacyl-sn-glycerol (didodecanoyl, n-C12:0) + ATP => ADP + H+ + 1,2-didodecanoyl-sn-glycerol 3-phosphate in the cytoplasm. diacylglycerol kinase (n-C12:0) (EC 2.7.1.107), encoded by B333_RS0107400 or WP_002884819.1.
- 1,2-Diacyl-sn-glycerol (ditetradecanoyl, n-C14:0) + ATP => ADP + H+ + 1,2-ditetradecanoyl-sn-glycerol 3-phosphate in the cytoplasm. diacylglycerol kinase (n-C14:0) (EC 2.7.1.107), encoded by B333_RS0107400 or WP_002884819.1.
- 1,2-Diacyl-sn-glycerol (ditetradec-7-enoyl, n-C14:1) + ATP => ADP + H+ + 1,2-ditetradec-7-enoyl-sn-glycerol 3-phosphate in the cytoplasm. diacylglycerol kinase (n-C14:1) (EC 2.7.1.107), encoded by B333_RS0107400 or WP_002884819.1.
- 1,2-Diacyl-sn-glycerol (dihexadecanoyl, n-C16:0) + ATP => ADP + H+ + 1,2-dihexadecanoyl-sn-glycerol 3-phosphate in the cytoplasm. diacylglycerol kinase (n-C16:0) (EC 2.7.1.107), encoded by WP_002884819.1 or B333_RS0107400.
- 1,2-Diacyl-sn-glycerol (dihexadec-9-enoyl, n-C16:1) + ATP => ADP + H+ + 1,2-dihexadec-9-enoyl-sn-glycerol 3-phosphate in the cytoplasm. diacylglycerol kinase (n-C16:1) (EC 2.7.1.107), encoded by B333_RS0107400 or WP_002884819.1.
- 1,2-Diacyl-sn-glycerol (dioctadecanoyl, n-C18:0) + ATP => ADP + H+ + 1,2-dioctadecanoyl-sn-glycerol 3-phosphate in the cytoplasm. diacylglycerol kinase (n-C18:0) (EC 2.7.1.107), encoded by B333_RS0107400 or WP_002884819.1.
- 1,2-Diacyl-sn-glycerol (dioctadec-11-enoyl, n-C18:1) + ATP => ADP + H+ + 1,2-dioctadec-11-enoyl-sn-glycerol 3-phosphate in the cytoplasm. diacylglycerol kinase (n-C18:1) (EC 2.7.1.107), encoded by B333_RS0107400 or WP_002884819.1.
- (2-Aminoethyl)phosphonate + CTP + H+ => CMP-2-aminoethylphosphonate + Diphosphate in the cytoplasm. Ethanolamine-Phosphate Cytidylyltransferase (EC 2.7.7.14), encoded by B333_RS0113660.
- sn-Glycero-3-phosphocholine + H2O => Choline + Glycerol 3-phosphate + H+ in the cytoplasm. Glycerophosphodiester Phosphodiesterase (Glycerophosphocholine) (EC 3.1.4.2, 3.1.4.46), encoded by WP_002920785.1 or B333_RS0119410 or WP_002889724.1 or WP_002913018.1 or B333_RS0106375 or B333_RS0103375.
- Choline + NADP+ <=> betaine aldehyde + H+ + NADPH in the cytoplasm. Choline dehydrogenase (NADP), encoded by B333_RS0116185 or B333_RS0119815 or B333_RS0114175 or WP_002904422.1 or WP_004151164.1 or B333_RS0117380 or B333_RS0112505 or B333_RS0122280 or B333_RS01000000129800 or WP_004151427.1 or WP_002901258.1 or WP_002886990.1 or WP_002901714.1 or WP_019404977.1.
- cholesterol + Phosphatidylcholine => lysophosphatidylcholine + cholesterol ester in the cytoplasm. Phosphatidylcholine:Sterol O-Acyltransferase (EC 2.3.1.43), encoded by B333_RS0123775 or WP_004151700.1.
- 2-Acyl-Sn-Glycero-3-Phosphocholine <=> lysophosphatidylcholine in the cytoplasm. Lysolecithin 2,3-acylmutase, encoded by WP_002918370.1 or B333_RS0105420.
- 1,2-Dianteisoheptadecanoyl-sn-glycerol + ATP => ADP + H+ + 1,2-dianteisoheptadecanoyl-sn-glycerol 3-phosphate (14-methyl-hexadecanoyl, anteiso-C17) in the cytoplasm. anteisoheptadecanoyl-Diacylglycerol kinase (EC 2.7.1.107), encoded by B333_RS0107400 or WP_002884819.1.
- 1,2-Dianteisopentadecanoyl-sn-glycerol + ATP => ADP + H+ + 1,2-dianteisopentadecanoyl-sn-glycerol 3-phosphate (12-methyl-tetradecanoyl, anteiso-C15) in the cytoplasm. anteisopentadecanoyl-Diacylglycerol kinase (EC 2.7.1.107), encoded by WP_002884819.1 or B333_RS0107400.
- 1,2-Diisoheptadecanoyl-sn-glycerol + ATP => ADP + H+ + 1,2-diisoheptadecanoyl-sn-glycerol 3-phosphate (15-methyl-hexadecanoyl, iso-C17) in the cytoplasm. isoheptadecanoyl-Diacylglycerol kinase (EC 2.7.1.107), encoded by WP_002884819.1 or B333_RS0107400.
- 1,2-Diisohexadecanoyl-sn-glycerol + ATP => ADP + H+ + 1,2-diisohexadecanoyl-sn-glycerol 3-phosphate (14-methyl-pentadecanoyl, iso-C16) in the cytoplasm. isohexadecanoyl-Diacylglycerol kinase (EC 2.7.1.107), encoded by B333_RS0107400 or WP_002884819.1.
- 1,2-Diisopentadecanoyl-sn-glycerol + ATP => ADP + H+ + 1,2-diisopentadecanoyl-sn-glycerol 3-phosphate (13-methyl-tetradecanoyl, iso-C15) in the cytoplasm. isopentadecanoyl-Diacylglycerol kinase (EC 2.7.1.107), encoded by B333_RS0107400 or WP_002884819.1.
- 1,2-Diisotetradecanoyl-sn-glycerol + ATP => ADP + H+ + 1,2-diisotetradecanoyl-sn-glycerol 3-phosphate (12-methyl-tridecanoyl, iso-C14) in the cytoplasm. isotetradecanoyl-Diacylglycerol kinase (EC 2.7.1.107), encoded by WP_002884819.1 or B333_RS0107400.
- 1-Acyl-sn-glycero-3-phosphoethanolamine (n-C12:0) + H2O => laurate + sn-Glycero-3-phosphoethanolamine + H+ in the cytoplasm. Lysophospholipase L1 (2-acylglycerophosphoethanolamine, n-C12:0) (EC 3.1.1.5), encoded by B333_RS0112305 or WP_002883412.1.
- sn-Glycero-3-phosphoethanolamine + H2O => Ethanolamine + Glycerol 3-phosphate + H+ in the cytoplasm. Glycerophosphodiester phosphodiesterase (Glycerophosphoethanolamine) (EC 3.1.4.46), encoded by WP_002913018.1 or B333_RS0106375 or WP_002889724.1 or WP_002920785.1 or B333_RS0119410 or B333_RS0103375.
- 1-Acyl-sn-glycero-3-phosphoethanolamine (n-C14:0) + H2O => sn-Glycero-3-phosphoethanolamine + H+ + tetradecanoate (n-C14:0) in the cytoplasm. Lysophospholipase L1 (2-acylglycerophosphoethanolamine, n-C14:0) (EC 3.1.1.5), encoded by B333_RS0112305 or WP_002883412.1.
- 1-Acyl-sn-glycero-3-phosphoethanolamine (n-C14:1) + H2O => sn-Glycero-3-phosphoethanolamine + H+ + tetradecenoate (n-C14:1) in the cytoplasm. Lysophospholipase L1 (2-acylglycerophosphoethanolamine, n-C14:1) (EC 3.1.1.5), encoded by B333_RS0112305 or WP_002883412.1.
- 1-Acyl-sn-glycero-3-phosphoethanolamine (n-C16:0) + H2O => sn-Glycero-3-phosphoethanolamine + H+ + Hexadecanoate (n-C16:0) in the cytoplasm. Lysophospholipase L1 (2-acylglycerophosphoethanolamine, n-C16:0) (EC 3.1.1.5), encoded by WP_002883412.1 or B333_RS0112305.
- 1-Acyl-sn-glycero-3-phosphoethanolamine (n-C16:1) + H2O => sn-Glycero-3-phosphoethanolamine + H+ + Hexadecenoate (n-C16:1) in the cytoplasm. Lysophospholipase L1 (2-acylglycerophosphoethanolamine, n-C16:1) (EC 3.1.1.5), encoded by B333_RS0112305 or WP_002883412.1.
- 1-Acyl-sn-glycero-3-phosphoethanolamine (n-C18:0) + H2O => sn-Glycero-3-phosphoethanolamine + H+ + octadecanoate (n-C18:0) in the cytoplasm. Lysophospholipase L1 (2-acylglycerophosphoethanolamine, n-C18:0) (EC 3.1.1.5), encoded by B333_RS0112305 or WP_002883412.1.
- 1-Acyl-sn-glycero-3-phosphoethanolamine (n-C18:1) + H2O => sn-Glycero-3-phosphoethanolamine + H+ + octadecenoate (n-C18:1) in the cytoplasm. Lysophospholipase L1 (2-acylglycerophosphoethanolamine, n-C18:1) (EC 3.1.1.5), encoded by B333_RS0112305 or WP_002883412.1.
- 1-Acyl-sn-glycero-3-phosphoglycerol (n-C12:0) + H2O => laurate + Glycerophosphoglycerol + H+ in the cytoplasm. Lysophospholipase L1 (2-acylglycerophosphoglycerol, n-C12:0) (EC 3.1.1.5), encoded by WP_002883412.1 or B333_RS0112305.
- Glycerophosphoglycerol + H2O => Glycerol 3-phosphate + Glycerol + H+ in the cytoplasm. Glycerophosphodiester phosphodiesterase (Glycerophosphoglycerol) (EC 3.1.4.46), encoded by WP_002913018.1 or B333_RS0106375 or WP_002889724.1 or WP_002920785.1 or B333_RS0119410 or B333_RS0103375.
- 1-Acyl-sn-glycero-3-phosphoglycerol (n-C14:0) + H2O => Glycerophosphoglycerol + H+ + tetradecanoate (n-C14:0) in the cytoplasm. Lysophospholipase L1 (2-acylglycerophosphoglycerol, n-C14:0) (EC 3.1.1.5), encoded by B333_RS0112305 or WP_002883412.1.
- 1-Acyl-sn-glycero-3-phosphoglycerol (n-C14:1) + H2O => Glycerophosphoglycerol + H+ + tetradecenoate (n-C14:1) in the cytoplasm. Lysophospholipase L1 (2-acylglycerophosphoglycerol, n-C14:1) (EC 3.1.1.5), encoded by B333_RS0112305 or WP_002883412.1.
- 1-Acyl-sn-glycero-3-phosphoglycerol (n-C16:0) + H2O => Glycerophosphoglycerol + H+ + Hexadecanoate (n-C16:0) in the cytoplasm. Lysophospholipase L1 (2-acylglycerophosphoglycerol, n-C16:0) (EC 3.1.1.5), encoded by B333_RS0112305 or WP_002883412.1.
- 1-Acyl-sn-glycero-3-phosphoglycerol (n-C16:1) + H2O => Glycerophosphoglycerol + H+ + Hexadecenoate (n-C16:1) in the cytoplasm. Lysophospholipase L1 (2-acylglycerophosphoglycerol, n-C16:1) (EC 3.1.1.5), encoded by B333_RS0112305 or WP_002883412.1.
- 1-Acyl-sn-glycero-3-phosphoglycerol (n-C18:0) + H2O => Glycerophosphoglycerol + H+ + octadecanoate (n-C18:0) in the cytoplasm. Lysophospholipase L1 (2-acylglycerophosphoglycerol, n-C18:0) (EC 3.1.1.5), encoded by B333_RS0112305 or WP_002883412.1.
- 1-Acyl-sn-glycero-3-phosphoglycerol (n-C18:1) + H2O => Glycerophosphoglycerol + H+ + octadecenoate (n-C18:1) in the cytoplasm. Lysophospholipase L1 (2-acylglycerophosphoglycerol, n-C18:1) (EC 3.1.1.5), encoded by B333_RS0112305 or WP_002883412.1.
- 2-dodecanoyl-sn-glycerol 3-phosphate + H2O => laurate + Glycerol 3-phosphate + 2 H+ in the cytoplasm. Lysophospholipase L2 (2-acylglycerophosphotidate, n-C12:0) (EC 3.1.1.5), encoded by WP_002883412.1 or B333_RS0112305.
- 2-tetradecanoyl-sn-glycerol 3-phosphate + H2O => Glycerol 3-phosphate + 2 H+ + tetradecanoate (n-C14:0) in the cytoplasm. Lysophospholipase L2 (2-acylglycerophosphotidate, n-C14:0) (EC 3.1.1.5), encoded by B333_RS0112305 or WP_002883412.1.
- 2-tetradec-7-enoyl-sn-glycerol 3-phosphate + H2O => Glycerol 3-phosphate + 2 H+ + tetradecenoate (n-C14:1) in the cytoplasm. Lysophospholipase L2 (2-acylglycerophosphotidate, n-C14:1) (EC 3.1.1.5), encoded by WP_002883412.1 or B333_RS0112305.
- 2-hexadecanoyl-sn-glycerol 3-phosphate + H2O => Glycerol 3-phosphate + 2 H+ + Hexadecanoate (n-C16:0) in the cytoplasm. Lysophospholipase L2 (2-acylglycerophosphotidate, n-C16:0) (EC 3.1.1.5), encoded by B333_RS0112305 or WP_002883412.1.
- 2-hexadec-9-enoyl-sn-glycerol 3-phosphate + H2O => Glycerol 3-phosphate + 2 H+ + Hexadecenoate (n-C16:1) in the cytoplasm. Lysophospholipase L2 (2-acylglycerophosphotidate, n-C16:1) (EC 3.1.1.5), encoded by WP_002883412.1 or B333_RS0112305.
- 2-octadecanoyl-sn-glycerol 3-phosphate + H2O => Glycerol 3-phosphate + 2 H+ + octadecanoate (n-C18:0) in the cytoplasm. Lysophospholipase L2 (2-acylglycerophosphotidate, n-C18:0) (EC 3.1.1.5), encoded by WP_002883412.1 or B333_RS0112305.
- 2-octadec-11-enoyl-sn-glycerol 3-phosphate + H2O => Glycerol 3-phosphate + 2 H+ + octadecenoate (n-C18:1) in the cytoplasm. Lysophospholipase L2 (2-acylglycerophosphotidate, n-C18:1) (EC 3.1.1.5), encoded by WP_002883412.1 or B333_RS0112305.
- 2-Acyl-sn-glycero-3-phosphoethanolamine (n-C12:0) + H2O => laurate + sn-Glycero-3-phosphoethanolamine + H+ in the cytoplasm. Lysophospholipase L2 (2-acylglycerophosphoethanolamine, n-C12:0) (EC 3.1.1.5), encoded by WP_002883412.1 or B333_RS0112305.
- 2-Acyl-sn-glycero-3-phosphoethanolamine (n-C14:0) + H2O => sn-Glycero-3-phosphoethanolamine + H+ + tetradecanoate (n-C14:0) in the cytoplasm. Lysophospholipase L2 (2-acylglycerophosphoethanolamine, n-C14:0) (EC 3.1.1.5), encoded by WP_002883412.1 or B333_RS0112305.
- 2-Acyl-sn-glycero-3-phosphoethanolamine (n-C14:1) + H2O => sn-Glycero-3-phosphoethanolamine + H+ + tetradecenoate (n-C14:1) in the cytoplasm. Lysophospholipase L2 (2-acylglycerophosphoethanolamine, n-C14:1) (EC 3.1.1.5), encoded by B333_RS0112305 or WP_002883412.1.
- 2-Acyl-sn-glycero-3-phosphoethanolamine (n-C16:0) + H2O => sn-Glycero-3-phosphoethanolamine + H+ + Hexadecanoate (n-C16:0) in the cytoplasm. Lysophospholipase L2 (2-acylglycerophosphoethanolamine, n-C16:0) (EC 3.1.1.5), encoded by WP_002883412.1 or B333_RS0112305.
- 2-Acyl-sn-glycero-3-phosphoethanolamine (n-C16:1) + H2O => sn-Glycero-3-phosphoethanolamine + H+ + Hexadecenoate (n-C16:1) in the cytoplasm. Lysophospholipase L2 (2-acylglycerophosphoethanolamine, n-C16:1) (EC 3.1.1.5), encoded by B333_RS0112305 or WP_002883412.1.
- 2-Acyl-sn-glycero-3-phosphoethanolamine (n-C18:0) + H2O => sn-Glycero-3-phosphoethanolamine + H+ + octadecanoate (n-C18:0) in the cytoplasm. Lysophospholipase L2 (2-acylglycerophosphoethanolamine, n-C18:0) (EC 3.1.1.5), encoded by B333_RS0112305 or WP_002883412.1.
- 2-Acyl-sn-glycero-3-phosphoethanolamine (n-C18:1) + H2O => sn-Glycero-3-phosphoethanolamine + H+ + octadecenoate (n-C18:1) in the cytoplasm. Lysophospholipase L2 (2-acylglycerophosphoethanolamine, n-C18:1) (EC 3.1.1.5), encoded by B333_RS0112305 or WP_002883412.1.
- 2-Acyl-sn-glycero-3-phosphoglycerol (n-C12:0) + H2O => laurate + Glycerophosphoglycerol + H+ in the cytoplasm. Lysophospholipase L2 (2-acylglycerophosphoglycerol, n-C12:0) (EC 3.1.1.5), encoded by B333_RS0112305 or WP_002883412.1.
- 2-Acyl-sn-glycero-3-phosphoglycerol (n-C14:0) + H2O => Glycerophosphoglycerol + H+ + tetradecanoate (n-C14:0) in the cytoplasm. Lysophospholipase L2 (2-acylglycerophosphoglycerol, n-C14:0) (EC 3.1.1.5), encoded by B333_RS0112305 or WP_002883412.1.
- 2-Acyl-sn-glycero-3-phosphoglycerol (n-C14:1) + H2O => Glycerophosphoglycerol + H+ + tetradecenoate (n-C14:1) in the cytoplasm. Lysophospholipase L2 (2-acylglycerophosphoglycerol, n-C14:1) (EC 3.1.1.5), encoded by B333_RS0112305 or WP_002883412.1.
- 2-Acyl-sn-glycero-3-phosphoglycerol (n-C16:0) + H2O => Glycerophosphoglycerol + H+ + Hexadecanoate (n-C16:0) in the cytoplasm. Lysophospholipase L2 (2-acylglycerophosphoglycerol, n-C16:0) (EC 3.1.1.5), encoded by WP_002883412.1 or B333_RS0112305.
- 2-Acyl-sn-glycero-3-phosphoglycerol (n-C16:1) + H2O => Glycerophosphoglycerol + H+ + Hexadecenoate (n-C16:1) in the cytoplasm. Lysophospholipase L2 (2-acylglycerophosphoglycerol, n-C16:1) (EC 3.1.1.5), encoded by WP_002883412.1 or B333_RS0112305.
- 2-Acyl-sn-glycero-3-phosphoglycerol (n-C18:0) + H2O => Glycerophosphoglycerol + H+ + octadecanoate (n-C18:0) in the cytoplasm. Lysophospholipase L2 (2-acylglycerophosphoglycerol, n-C18:0) (EC 3.1.1.5), encoded by B333_RS0112305 or WP_002883412.1.
- 2-Acyl-sn-glycero-3-phosphoglycerol (n-C18:1) + H2O => Glycerophosphoglycerol + H+ + octadecenoate (n-C18:1) in the cytoplasm. Lysophospholipase L2 (2-acylglycerophosphoglycerol, n-C18:1) (EC 3.1.1.5), encoded by WP_002883412.1 or B333_RS0112305.
- H2O + Serine phosphoethanolamine <=> O-phosphonatoethanaminium(1-) + H+ + L-serine in the cytoplasm. Serine-phosphoethanolamine ethanolaminephosphohydrolase, encoded by B333_RS0122265 or B333_RS0101960.
- CTP + O-phosphonatoethanaminium(1-) + H+ => CDP-ethanolamine(1-) + Diphosphate in the cytoplasm. Phosphoethanolamine Cytidyltransferase (EC 2.7.7.14), encoded by B333_RS0113660.
- 1-alkyl 2-acylglycerol + CDP-ethanolamine(1-) + H+ => 1-alkyl 2-acylglycerol 3-phosphoethanolamine + CMP + H2O in the cytoplasm. Alkyl Acylglycerol Phosphoethanolamine Transferase, encoded by B333_RS0109760 or WP_002888562.1.
- S-Adenosyl-L-methionine + O-phosphonatoethanaminium(1-) <=> N-methylethanolaminium phosphate(1-) + S-Adenosyl-L-homocysteine + H+ in the cytoplasm. S-Adenosyl-L-Methionine:Ethanolamine-Phosphate N-Methyltransferase (EC 2.1.1.103), encoded by WP_004150429.1.
- N-methylethanolaminium phosphate(1-) + CTP + H+ <=> CDP-N-methylethanolamine + Diphosphate in the cytoplasm. CTP:N-methylethanolamine-phosphate cytidylyltransferase, encoded by WP_004151063.1 or B333_RS0110415.

Subsystem: Glycerophospholipid metabolism